One subsystem of SRR9220328.asm1 (Gibbons-Lab/2021_microbiome_course_data), a genome-scale metabolic model of an organism or community that the file does not name: 25 reactions and 19 genes.
The model file names no subsystems; reactions are grouped by the subsystem or pathway that their identifiers have in BiGG, VMH, KEGG or MetaCyc, so a group may be only a fragment of its pathway.

- O Acetyl L homoserine + Hydrogen sulfide => Acetate + H+ + L-Homocysteine in the cytosol. O acetylhomoserine  thiol  lyase (EC 2.5.1.49), encoded by k141_58_3.
- O Acetyl L homoserine + L-Cysteine <=> Acetate + L-Cystathionine + H+ in the cytosol. Metb1 (rev) (EC 2.5.1.48), encoded by k141_58_3.
- L-Cystathionine + H2O => 2-Oxobutanoate + L-Cysteine + Ammonium in the cytosol. Cystathionine g lyase (EC 4.4.1.1), encoded by k141_52_32 or k141_58_3.
- L-Cysteine + O-Succinyl-L-homoserine => L-Cystathionine + H+ + Succinate in the cytosol. O-succinylhomoserine lyase (L-cysteine) (EC 2.5.1.48), encoded by k141_52_32 or k141_58_3.
- L-Cystathionine + H2O => L-Homocysteine + Ammonium + Pyruvate in the cytosol. Cystathionine b-lyase (EC 4.4.1.8), encoded by k141_58_3 or k141_64_3.
- S-Adenosyl-L-homocysteine + H2O <=> Adenosine + L-Homocysteine in the cytosol. Adenosylhomocysteinase (EC 3.3.1.1), encoded by k141_64_115.
- L-Homocysteine + L-Serine => L-Cystathionine + H2O in the cytosol. Cystathionine beta synthase (EC 4.2.1.22), encoded by k141_58_4.
- S-Adenosyl-L-methionine + L-Homocysteine => S-Adenosyl-L-homocysteine + H+ + L-Methionine in the cytosol. Homocysteine S-methyltransferase (EC 2.1.1.10), encoded by k141_33_48.
- S-Adenosyl-L-homocysteine + H2O => Adenine + S-Ribosyl-L-homocysteine in the cytosol. S-adenosylhomocysteine nucleosidase (EC 3.2.2.9), encoded by k141_64_115.
- S-Ribosyl-L-homocysteine => 4,5-dihydroxy-2,3-pentanedione + L-Homocysteine in the cytosol. S-ribosylhomocysteine cleavage enzyme (EC 4.4.1.21), encoded by k141_58_2.
- 4,5-dihydroxy-2,3-pentanedione => H2O + 4-hydroxy-5-methyl-3(2H)-furanone in the cytosol. 4,5-dihydroxy-2,3-pentanedione cyclization (spontaneous), spontaneous (no gene).
- L-Homocysteine + 5 Methyltetrahydropteroyltri L glutamate C25H36N8O12 <=> Tetrahydropteroyltri L glutamate C24H34N8O12 + L-Methionine in the cytosol. MS_1, encoded by k141_41_189.
- 4-Methylthio-2-oxobutanoate + L-Glutamate <=> 2-Oxoglutarate + H+ + L-Methionine in the cytosol. Methionine transaminase (EC 2.6.1.5, 2.6.1.57), encoded by k141_58_20.
- ATP + H2O + L-Methionine => S-Adenosyl-L-methionine + Phosphate + Diphosphate in the cytosol. Methionine adenosyltransferase (EC 2.5.1.6), encoded by k141_33_90 or k141_48_1 or (k141_33_90 and k141_48_1).
- S-Adenosyl-L-methionine + Cytosine <=> 5-Methylcytosine + S-Adenosyl-L-homocysteine + H+ in the cytosol. Cytosine 5 methyltransferase (EC 2.1.1.37), encoded by k141_32_72.
- H2O + L-Methionine => 2-Oxobutanoate + Methanethiol + Ammonium in the cytosol. Methionine g lyase (EC 4.4.1.11), encoded by k141_52_32 or k141_58_3.
- O Acetyl L homoserine + Methanethiol => Acetate + H+ + L-Methionine in the cytosol. O acetylhomoserine  thiol  lyase (EC 2.5.1.49), encoded by k141_46_47.
- Hydrogen sulfide + O-Succinyl-L-homoserine <=> L-Homocysteine + Succinate + H+ in the cytosol. O succinylhomoserine lyase  H2S (EC 2.5.1.-, 2.5.1.48), encoded by k141_58_3.
- Hydrogen sulfide + O-Succinyl-L-homoserine <=> H+ + L-Homocysteine + Succinate in the cytosol. O-succinylhomoserine lyase (H2S) (EC 2.5.1.-, 2.5.1.48), encoded by k141_58_3.
- 5-Methyltetrahydrofolate + L-Homocysteine => H+ + L-Methionine + 5,6,7,8-Tetrahydrofolate in the cytosol. Methionine synthase (EC 2.1.1.13), no gene assigned.
- 1,2-Dihydroxy-5-(methylthio)pent-1-en-3-one + O2 => 4-Methylthio-2-oxobutanoate + Formate + H+ in the cytosol. Acireductone dioxygenase (EC 1.13.11.54), no gene assigned.
- L-Methionine Sulfoxide + Reduced thioredoxin => H2O + L-Methionine + Oxidized thioredoxin in the cytosol. L-methionine-S-oxide reductase (EC 1.8.4.13, 1.8.4.14), encoded by k141_11_96 or k141_48_36 or k141_4_28 or k141_52_23 or k141_56_26 or k141_61_25 or (k141_11_96 and k141_48_36) or (k141_11_96 and k141_4_28) or (k141_11_96 and k141_52_23).
- L-methionine-R-sulfoxide + Reduced thioredoxin => H2O + L-Methionine + Oxidized thioredoxin in the cytosol. L-methionine-R-sulfoxide reductase (EC 1.8.4.14), encoded by k141_11_96 or k141_48_36 or k141_52_23 or k141_56_26 or (k141_11_96 and k141_48_36) or (k141_11_96 and k141_52_23) or (k141_11_96 and k141_56_26).
- L-Homoserine + Succinyl-CoA => Coenzyme A + O-Succinyl-L-homoserine in the cytosol. Homoserine O-succinyltransferase (EC 2.3.1.46), no gene assigned.
- H2O + O-Succinyl-L-homoserine => 2-Oxobutanoate + H+ + Ammonium + Succinate in the cytosol. O succinylhomoserine lyase  elimination   reversible (EC 2.5.1.48, 4.2.99.9), encoded by k141_58_3.

Subsystem: Methionine Metabolism